akk_GCF_023516715.1 (Zhangjyfree/fast-mic-manuscript): ethylene glycol biosynthesis (engineered)
Organism: an organism or community that the file does not name
6 reactions and 6 genes.

1. Ethanol:NADP+ oxidoreductase (rxn00536_c0), EC 1.1.1.2
   NADP + Ethanol <=> H+ + NADPH + Acetaldehyde  (cytosol)
   Genes: NZ_JAMGSI010000001_1_321 or NZ_JAMGSI010000001_1_363

2. Glycerol:NADP+ oxidoreductase (rxn00765_c0), EC 1.1.1.21
   NADP + Glycerol <=> H+ + NADPH + D-Glyceraldehyde  (cytosol)
   Genes: NZ_JAMGSI010000001_1_1048 or NZ_JAMGSI010000001_1_1079 or NZ_JAMGSI010000001_1_321 or NZ_JAMGSI010000001_1_363 or NZ_JAMGSI010000002_1_384

3. (R)-Mevalonate:NADP+ oxidoreductase (rxn01609_c0), EC 1.1.1.2
   NADPH + Mevaldate => NADP + Mevalonic acid  (cytosol)
   Genes: NZ_JAMGSI010000001_1_321 or NZ_JAMGSI010000001_1_363

4. D-Xylonate hydro-lyase (rxn01753_c0), EC 4.2.1.82
   D-Xylonate => H2O + 2-Dehydro-3-deoxy-D-xylonate  (cytosol)
   Genes: NZ_JAMGSI010000002_1_150

5. indole-3-ethanol:NADP+ oxidoreductase (rxn01939_c0), EC 1.1.1.2
   NADP + Tryptophol <=> H+ + NADPH + Indoleacetaldehyde  (cytosol)
   Genes: NZ_JAMGSI010000001_1_321 or NZ_JAMGSI010000001_1_363

6. 6-Hydroxyhexanoate:NADP+ oxidoreductase (rxn03546_c0), EC 1.1.1.2
   NADP + 6-Hydroxyhexanoate <=> H+ + NADPH + 6-Oxohexanoate  (cytosol)
   Genes: NZ_JAMGSI010000001_1_321 or NZ_JAMGSI010000001_1_363

Genes: NZ_JAMGSI010000001_1_321, NZ_JAMGSI010000001_1_363, NZ_JAMGSI010000001_1_1048, NZ_JAMGSI010000001_1_1079, NZ_JAMGSI010000002_1_384, NZ_JAMGSI010000002_1_150